One subsystem of Model Exported from COBRA Toolbox (hongzhonglu/yeast_GEM_multi_omics_analysis), a genome-scale metabolic model of Saccharomyces cerevisiae S288C: 20 reactions and 14 genes.

- D-erythrose 4-phosphate + H2O + phosphoenolpyruvate -> 7-phospho-2-dehydro-3-deoxy-D-arabino-heptonic acid + phosphate in the cytoplasm. 2-deoxy-D-arabino-heptulosonate 7-phosphate synthetase, encoded by ARO3 [YDR035W] or ARO4 [YBR249C].
- 7-phospho-2-dehydro-3-deoxy-D-arabino-heptonic acid -> 3-dehydroquinate + phosphate in the cytoplasm. 3-dehydroquinate synthase, encoded by ARO1 [YDR127W].
- 3-dehydroquinate -> 3-dehydroshikimate + H2O in the cytoplasm. 3-dehydroquinate dehydratase, encoded by ARO1 [YDR127W].
- 3-dehydroshikimate + H+ + NADPH -> NADP(+) + shikimate in the cytoplasm. shikimate dehydrogenase, encoded by ARO1 [YDR127W].
- NADP(+) + prephenate -> 3-(4-hydroxyphenyl)pyruvate + CO2 + NADPH in the cytoplasm. prephenate dehydrogenase (NADP), encoded by TYR1 [YBR166C].
- 3-(4-hydroxyphenyl)pyruvate + L-alanine <-> L-tyrosine + pyruvate in the cytoplasm. tyrosine transaminase, encoded by ARO9 [YHR137W].
- L-phenylalanine + pyruvate <-> keto-phenylpyruvate + L-alanine in the cytoplasm. phenylalanine transaminase, encoded by ARO9 [YHR137W]. MetaNetX ID curated (PR #220) | KEGG ID curated (PR #220)
- 2-oxoglutarate + L-phenylalanine <-> keto-phenylpyruvate + L-glutamate in the cytoplasm. phenylalanine transaminase, encoded by ARO8 [YGL202W]. MetaNetX ID curated (PR #220)
- keto-phenylpyruvate + L-tryptophan -> indole-3-pyruvate + L-phenylalanine in the cytoplasm. tryptophan transaminase, encoded by ARO9 [YHR137W].
- ATP + shikimate -> 3-phosphoshikimic acid + ADP + H+ in the cytoplasm. shikimate kinase, encoded by ARO1 [YDR127W].
- 3-phosphoshikimic acid + phosphoenolpyruvate -> 5-O-(1-carboxyvinyl)-3-phosphoshikimic acid + phosphate in the cytoplasm. 3-phosphoshikimate 1-carboxyvinyltransferase, encoded by ARO1 [YDR127W].
- 5-O-(1-carboxyvinyl)-3-phosphoshikimic acid -> chorismate + phosphate in the cytoplasm. chorismate synthase, encoded by ARO2 [YGL148W].
- chorismate + L-glutamine -> anthranilate + H+ + L-glutamate + pyruvate in the cytoplasm. anthranilate synthase, encoded by TRP2 [YER090W] and TRP3 [YKL211C].
- anthranilate + PRPP -> diphosphate + N-(5-phospho-beta-D-ribosyl)anthranilate in the cytoplasm. anthranilate phosphoribosyltransferase, encoded by TRP4 [YDR354W].
- N-(5-phospho-beta-D-ribosyl)anthranilate -> 1-(2-carboxyphenylamino)-1-deoxy-D-ribulose 5-phosphate in the cytoplasm. phosphoribosylanthranilate isomerase, encoded by TRP1 [YDR007W].
- 1-(2-carboxyphenylamino)-1-deoxy-D-ribulose 5-phosphate + H+ -> 1-C-(indol-3-yl)glycerol 3-phosphate + CO2 + H2O in the cytoplasm. indole-3-glycerol-phosphate synthase, encoded by TRP3 [YKL211C].
- 1-C-(indol-3-yl)glycerol 3-phosphate + L-serine -> glyceraldehyde 3-phosphate + H2O + L-tryptophan in the cytoplasm. tryptophan synthase (indoleglycerol phosphate), encoded by TRP5 [YGL026C].
- 2-oxoglutarate + L-tryptophan -> indole-3-pyruvate + L-glutamate in the cytoplasm. tryptophan transaminase, encoded by ARO8 [YGL202W].
- chorismate -> prephenate in the cytoplasm. chorismate mutase, encoded by ARO7 [YPR060C].
- H+ + prephenate -> CO2 + H2O + keto-phenylpyruvate in the cytoplasm. prephenate dehydratase, encoded by PHA2 [YNL316C]. MetaNetX ID curated (PR #220)

Subsystem: Phenylalanine, tyrosine and tryptophan biosynthesis